AGORA2 Streptococcus agalactiae BSU253: Tyrosine metabolism
Organism: Streptococcus agalactiae BSU253
3 reactions and 7 genes.

1. 3, 4-Dihydroxyphenylethyleneglycol:NAD+ Oxidoreductase (34DHOXPEGOX), EC 1.1.1.1
   3,4-Dihydroxymandelaldehyde + proton + Nicotinamide adenine dinucleotide - reduced <-> 3,4-Dihydroxyphenylethyleneglycol + Nicotinamide adenine dinucleotide  (cytosol)
   Genes: SAG0098_RS112320 or SAG0098_RS112315 or QOR44_RS07990 [WP_001200719.1]

2. ATP:[protein]-L-tyrosine O-phosphotransferase (receptor-type) (PTPT)
   ATP + proton + Protein tyrosine <-> Protein Tyrosine Phosphate + ADP  (cytosol)
   Genes: WP_001215127.1 or WP_000002567.1

3. Tyrosine Transaminase (TYRTA), EC 2.6.1.1, 2.6.1.5, 2.6.1.57, 2.6.1.9
   2-Oxoglutarate + L-tyrosine <-> 3-(4-hydroxyphenyl)pyruvate + L-glutamate  (cytosol)
   Genes: 1105281.3.1444_18.peg or 1105281.3.499_21.peg